Terrimonas (asaldivar93/cobra): Transport
Organism: an organism or community that the file does not name
122 reactions and 275 genes.
The model file names no subsystems; reactions are grouped by the subsystem or pathway that their identifiers have in BiGG, VMH, KEGG or MetaCyc, so a group may be only a fragment of its pathway.

1. _RXN_16650_Teas
   C6 [cytosol] ⇌ CPD-17927 [periplasm] + Di trans poly cis Undecaprenyl diphosphate [periplasm]
   Genes: EG10748 or EG10605 or G7322 or G7668

2. _1852_RXN_Teas
   Ubiquinone [intramembrane] + 2 Hydroxidodioxidosulfidosulfate(1-) [cytosol] → Tetrathionate [cytosol] + Ubiquinol [intramembrane]
   Genes: G-9553 or G-9552

3. _DIHYDROOROTATE_DEHYDROGENASE_RXN_Teas
   (S)-Dihydroorotate [cytosol] + Ubiquinone [intramembrane] ⇌ Ubiquinol [intramembrane] + Orotate [cytosol]
   Genes: EG10807 or AT5G23300

4. _L_LACTDEHYDROGFMN_RXN_Teas
   L-Lactate [cytosol] + Ubiquinone [intramembrane] → Ubiquinol [intramembrane] + Pyruvate [cytosol]
   Genes: EG11963

5. _EX_PYRUVATE_Teas
   PYRUVATE [extracellular] ⇌ Pyruvate [cytosol]

6. _RXN_20917_Teas
   D-Lactate [cytosol] + Ubiquinone [intramembrane] → Ubiquinol [intramembrane] + Pyruvate [cytosol]

7. _RXN0_6373_Teas
   D-Glucose [cytosol] + Ubiquinone [intramembrane] ⇌ Ubiquinol [intramembrane] + D Glucono 1 5 lactone [cytosol]
   Genes: EG10369

8. _RXN66_550_Teas
   Ubiquinone [intramembrane] + ETF-Reduced [cytosol] ⇌ Ubiquinol [intramembrane] + ETF-Oxidized [cytosol] + PROTON cy [cytosol]
   Genes: HS10326

9. _RXN_9558_Teas
   NADH [cytosol] + PROTON cy [cytosol] + a ( 2-trans-11-cis)-octadeca-2,11-dienoyl-[acyl-carrier protein] [cytosol] ⇌ Cis-octadec-11-enoyl-[acyl-carrier protein] (n-C18:1) [periplasm] + NAD+ [cytosol]
   Genes: EG11528

10. _NICOTINATE_DEHYDROGENASE_RXN_Teas
   Nicotinate [cytosol] + 2 Cytochromes-C-Oxidized [periplasm] + H2O [cytosol] ⇌ 6-Hydroxynicotinate [cytosol] + 2 PROTON cy [cytosol] + 2 a reduced c-type cytochrome [periplasm]
   Genes: G1G01-4212 or G1G01-4213

11. _CYTOCHROME_C_OXIDASE_RXN_Teas
   8 PROTON cy [cytosol] + O2 [cytosol] + 4 a reduced c-type cytochrome [periplasm] → 4 PROTON pe [periplasm] + 2 H2O [cytosol] + 4 Cytochromes-C-Oxidized [periplasm]
   Genes: G-80517 or G-80518 or G-80513 or G-80514 or G-80515 or G-80516 or AT4G37830 or AT2G47380 or AT3G15640 or AT1G80230 or ATMG00730 or ATMG00160 or ATMG01360 or Q0045 or Q0250 or Q0275 or YGL187C or YNL052W or YHR051W or YMR256C or YLR395C or YDL067C or YLR038C or YGL191W or BSU14920 or BSU14910 or BSU14900 or BSU14890 or HS00026 or HS00027 or HS00028 or HS05494 or HS11312 or HS06090 or HS03462 or HS05010 or HS09158 or HS03606 or HS05498 or HS05077 or HS11040 or HS08711 or G-12464 or G-12465 or G-12466

12. _RXN_2861_Teas
   2 Cytochromes-C-Oxidized [periplasm] + Methanol [periplasm] → 2 a reduced c-type cytochrome [periplasm] + Formaldehyde [cytosol] + 2 PROTON cy [cytosol]
   Genes: G-2982 or G-2981 or G-2984 or G-2983 or G-2988 or G-2987

13. _METHANE_MONOOXYGENASE_RXN_Teas
   Methane [periplasm] + NADH [cytosol] + O2 [cytosol] + PROTON cy [cytosol] → Methanol [cytosol] + NAD+ [cytosol] + H2O [cytosol]
   Genes: G-2923 or G-2922 or G-2921 or G-2924 or G-2925 or G-2926 or G-2932 or G-2931 or G-2930 or G-2929 or G-2928 or G-2927 Closed in the default model.

14. _RXN_19739_Teas
   3'-phosphoadenosine 5'-{3-[(3R)-4-({3-[(2-{[(2E)-4-carboxybut-2-enoyl]sulfanyl}ethyl)amino]-3-oxopropyl}amino)-3-hydroxy-2,2-dimethyl-4-oxobutyl] dihydrogen diphosphate} [cytosol] + PROTON cy [cytosol] + Sodium [cytosol] → CO2 [cytosol] + Crotonoyl-CoA [cytosol] + Sodium [periplasm]
   Genes: G-637 or G-636 or G-635 or G-634

15. _NADH_DEHYDROG_A_RXN_Teas
   Ubiquinone [intramembrane] + NADH [cytosol] + 5 PROTON cy [cytosol] ⇌ NAD+ [cytosol] + Ubiquinol [intramembrane] + 4 PROTON pe [periplasm]
   Genes: AT4G20150 or AT2G31490 or AT2G27730 or AT2G42310 or AT3G57785 or AT5G63510 or AT3G48680 or AT1G47260 or AT5G66510 or AT3G47930 or ATMG00516 or ATMG01120 or ATMG00665 or ATMG00513 or ATMG00060 or ATMG00510 or AT1G49140 or ATMG00070 or AT5G52840 or AT3G08610 or AT2G47690 or AT4G16450 or AT2G02050 or AT3G12260 or AT3G03100 or AT2G33220 or AT5G67590 or AT5G11770 or AT1G79010 or AT4G02580 or AT2G20360 or AT5G08530 or AT5G37510 or SYNPCC7942_1743 or SYNPCC7942_1344 or SYNPCC7942_1182 or SYNPCC7942_1181 or SYNPCC7942_1982 or SYNPCC7942_2234 or SYNPCC7942_0413 or SYNPCC7942_1345 or SYNPCC7942_1346 or SYNPCC7942_1180 or SYNPCC7942_1415 or SYNPCC7942_1343 or SYNPCC7942_1976 or SYNPCC7942_1977 or SYNPCC7942_2092 or SYNPCC7942_2091 or SYNPCC7942_2093 or SYNPCC7942_2094 or HS08459 or HS11253 or HS09641 or HS03332 or HS03864 or HS07258 or HS09799 or HS09048 or G66-32694 or HS08339 or HS00422 or HS00036 or HS00035 or HS00034 or HS00033 or HS00032 or HS00031 or HS00030 or HS00112 or HS05364 or HS03370 or HS16402 or HS05385 or HS06589 or HS04297 or HS09632 or HS00037 or HS05206 or G66-33023 or HS10204 or HS05539 or HS04875 or HS14193 or HS06786 or HS07466 or HS09335 or HS01908 or HS09208 or HS06175 or HS00843 or HS04271 or HS01679 or HS09306 or HS03223 or HS07729 or EG12083 or EG12084 or EG12086 or EG11774 or EG12087 or EG12089 or EG12093 or EG11773 or EG12092 or EG12091 or EG12090 or EG12088 or EG12082

16. _ATP_cy_syn_Teas
   ADP [cytosol] + Phosphate [cytosol] + 4 PROTON pe [periplasm] → ATP [cytosol] + H2O [cytosol] + 3 PROTON cy [cytosol]

17. _TRANS_RXN0_226_Teas
   PROTON pe [periplasm] + N-(N-acetyl-4-O-(2-(acetylamino)-2-deoxy-beta-D-glucopyranosyl)-1,6-anhydro-beta-muramoyl)-L-alanyl-D-gamma-glutamyl-(6R)-6-carboxy-L-lysyl-D-alanine [periplasm] ⇌ PROTON cy [cytosol] + N-(N-acetyl-4-O-(2-(acetylamino)-2-deoxy-beta-D-glucopyranosyl)-1,6-anhydro-beta-muramoyl)-L-alanyl-D-gamma-glutamyl-(6R)-6-carboxy-L-lysyl-D-alanine [cytosol]
   Genes: EG12183

18. _EX_Pi_Teas
   PROTON pe [periplasm] + Phosphate [extracellular] → PROTON cy [cytosol] + Phosphate [cytosol]

19. _EX_FE_2_Teas
   Fe2+ [extracellular] + PROTON pe [periplasm] → Fe2+ [cytosol] + PROTON cy [cytosol]

20. _EX_NA__Teas
   Sodium [extracellular] + PROTON pe [periplasm] → Sodium [cytosol] + PROTON cy [cytosol]

21. _EX_MG_2_Teas
   Magnesium [extracellular] + PROTON pe [periplasm] → Magnesium [cytosol] + PROTON cy [cytosol]

22. _EX_CO_2_Teas
   Co2+ [extracellular] + PROTON pe [periplasm] → Co2+ [cytosol] + PROTON cy [cytosol]

23. _EX_CL__Teas
   Chloride [extracellular] + PROTON pe [periplasm] → Chloride [cytosol] + PROTON cy [cytosol]

24. _SULFITE_DEHYDROGENASE_RXN_Teas
   2 Cytochromes-C-Oxidized [periplasm] + Sulfite [cytosol] + H2O [cytosol] → 2 a reduced c-type cytochrome [periplasm] + 2 PROTON cy [cytosol] + Sulfate [cytosol]
   Genes: G-9518 or G-9517

25. _HAONITRO_RXN_Teas
   Hydroxylamine [cytosol] + H2O [cytosol] + 4 Cytochromes-C-Oxidized [periplasm] → 4 a reduced c-type cytochrome [periplasm] + 5 PROTON cy [cytosol] + Nitrite [cytosol]
   Genes: G-17991 or G-3842 or G-3841 or G-15259 or G-15258 or G-2864

26. _TRANS_RXN0_239_Teas
   Nitrate [periplasm] + Nitrite [cytosol] ⇌ Nitrate [cytosol] + Nitrite [periplasm]
   Genes: EG10642 or EG12153

27. _RXN_11236_Teas
   Nitrate [cytosol] + Ubiquinol [intramembrane] → Ubiquinone [intramembrane] + Nitrite [cytosol] + H2O [cytosol]
   Genes: G-252 or G-251 or G-10240 Closed in the default model.

28. _11022_RXN_Teas
   2 Cytochromes-C-Oxidized [periplasm] + Ubiquinol [intramembrane] → Ubiquinone [intramembrane] + 2 a reduced c-type cytochrome [periplasm] + 4 PROTON pe [periplasm]
   Genes: GQT-5779 or GQT-5777 or GQT-5778 or GQT-5776 or AT3G02090 or AT1G51980 or AT5G13430 or AT3G27240 or ATMG00220 or G-15262 or G3O-31243 or HS00029 or HS11349 or HS09867 or HS00277 or HS06753 or HS10708 or HS08128 or HS09077 or HS15855 or HS05111

29. _EX_CH4_Teas
   Methane [extracellular] ⇌ Methane [periplasm]

30. _RXN_12219_Teas
   Methane [periplasm] + Ubiquinol [intramembrane] + O2 [cytosol] → Ubiquinone [intramembrane] + Methanol [periplasm] + H2O [periplasm]
   Genes: G-2941 or G-2943 or G-2945 Closed in the default model.

31. _EX_METOH_1_Teas
   Methanol [periplasm] → Methanol [cytosol] Closed in the default model.

32. _EX_METOH_Teas
   Methanol [extracellular] → Methanol [periplasm] Closed in the default model.

33. _EX_O2_Teas
   O2 [extracellular] ⇌ O2 [cytosol]

34. _EX_NO3_1_Teas
   Nitrate [extracellular] ⇌ Nitrate [periplasm]

35. _EX_NO3_Teas
   Nitrate [periplasm] + ATP [cytosol] + H2O [cytosol] → Nitrate [cytosol] + ADP [cytosol] + Phosphate [cytosol] + PROTON cy [cytosol]

36. _EX_SO4_Teas
   Sulfate [extracellular] + ATP [cytosol] + H2O [cytosol] → Sulfate [cytosol] + ADP [cytosol] + Phosphate [cytosol] + PROTON cy [cytosol]

37. _DALA_Teas
   D-Alanine [periplasm] ⇌ D-Alanine [cytosol]

38. _starch_Teas
   cyclodextrin [extracellular] ⇌ cyclodextrin [cytosol]

39. _TRANS_RXN_161_Teas
   Hpr-pi-phospho-L-histidines [cytosol] + Galactitol [periplasm] → Galactitol 1-phosphate [cytosol] + Hpr-Histidine [cytosol]
   Genes: EG12414 or EG12415 or EG12416

40. _RXN_18028_Teas
   Teichoic-P-Gro-Glc [cytosol] + ATP [cytosol] + H2O [cytosol] → Teichoic-P-Gro-Glc [periplasm] + ADP [cytosol] + Phosphate [cytosol] + PROTON cy [cytosol]
   Genes: BSU35710 or BSU35700

41. _6_3_2_16_RXN_Teas
   1-Phosphatidyl-2-O-D-Ala-Glycerol [periplasm] + Teichoic-P-Gro-Glc [periplasm] ⇌ 4-O-[{2-D-alanyl-(2R)-glycerophospho}n-((2R)-glycerylphospho)]-N-acetyl-beta-D-mannosaminyl-(1->4)-N-acetyl-alpha-D-glucosaminyl-diphospho-ditrans,octacis-undecaprenol [periplasm] + 1,2-diacyl-sn-glycero-3-phospho-(1'-sn-glycerol) [cytosol]
   Genes: BSU38510

42. _TEICHOICSYN8_RXN_Teas
   C6 [cytosol] + 4-O-[{2-D-alanyl-(2R)-glycerophospho}n-((2R)-glycerylphospho)]-N-acetyl-beta-D-mannosaminyl-(1->4)-N-acetyl-alpha-D-glucosaminyl-diphospho-ditrans,octacis-undecaprenol [periplasm] + H2O [periplasm] → (2Z,6Z,10Z,14Z,18Z,22Z,26Z,30Z,34E,38E)-3,7,11,15,19,23,27,31,35,39,43-undecamethyltetratetraconta-2,6,10,14,18,22,26,30,34,38,42-undecaen-1-yl phosphate [cytosol] + Gro-P-Teichoic-peptidoglycan [periplasm] + 2 PROTON pe [periplasm] + Di trans poly cis Undecaprenyl diphosphate [periplasm]
   Genes: BSU35840 or BSU35650 or BSU35520

43. _RXN_18013_Teas
   D-Ala-DltC [cytosol] + 1,2-diacyl-sn-glycero-3-phospho-(1'-sn-glycerol) [cytosol] → 1-Phosphatidyl-2-O-D-Ala-Glycerol [periplasm] + D-alanine-carrier-protein [cytosol]
   Genes: G-44675 or BSU38530 or G-44692 or G-44722

44. _RXN1G_474_Teas
   ATP [cytosol] + CPD1G-1354 [cytosol] + H2O [cytosol] → ADP [cytosol] + CPD1G-1354 [periplasm] + Phosphate [cytosol] + PROTON cy [cytosol]
   Genes: G185E-5445

45. _RXN1G_473_Teas
   ATP [cytosol] + CPD1G-1353 [cytosol] + H2O [cytosol] → ADP [cytosol] + CPD1G-1353 [periplasm] + Phosphate [cytosol] + PROTON cy [cytosol]
   Genes: G185E-5445

46. _RXN1G_472_Teas
   ATP [cytosol] + CPD1G-1346 [cytosol] + H2O [cytosol] → ADP [cytosol] + CPD1G-1346 [periplasm] + Phosphate [cytosol] + PROTON cy [cytosol]
   Genes: G185E-5445

47. _RXN1G_470_Teas
   ATP [cytosol] + CPD1G-1345 [cytosol] + H2O [cytosol] → ADP [cytosol] + CPD1G-1345 [periplasm] + Phosphate [cytosol] + PROTON cy [cytosol]
   Genes: G185E-5445

48. _RXN1G_137_Teas
   ATP [cytosol] + CPD1G-1344 [cytosol] + H2O [cytosol] → ADP [cytosol] + CPD1G-1344 [periplasm] + Phosphate [cytosol] + PROTON cy [cytosol]
   Genes: G185E-5445

49. _EX_L_ALPHA_ALANINE_Teas
   L-ALPHA-ALANINE [extracellular] ⇌ L-Alanine [cytosol]

50. _EX_ARG_Teas
   ARG [extracellular] ⇌ L-Arginine [cytosol]

51. _EX_ASN_Teas
   ASN [extracellular] ⇌ L-Asparagine [cytosol]

52. _EX_L_ASPARTATE_Teas
   L-ASPARTATE [extracellular] ⇌ 1-deoxy-1-(N6-lysino)-D-fructose [cytosol]

53. _EX_CYS_Teas
   CYS [extracellular] ⇌ L-Cysteine [cytosol]

54. _EX_GLT_Teas
   GLT [extracellular] ⇌ L-Glutamate [cytosol]

55. _EX_GLN_Teas
   GLN [extracellular] ⇌ L-Glutamine [cytosol]

56. _EX_HIS_Teas
   HIS [extracellular] ⇌ L-Histidine [cytosol]

57. _EX_GLY_Teas
   GLY [extracellular] ⇌ Glycine [cytosol]

58. _GLY_Teas
   Glycine [cytosol] ⇌ Glycine [periplasm]

59. _EX_ILE_Teas
   ILE [extracellular] ⇌ L-Isoleucine [cytosol]

60. _EX_LEU_Teas
   LEU [extracellular] ⇌ L-Leucine [cytosol]

61. _EX_LYS_Teas
   LYS [extracellular] ⇌ L-Lysine [cytosol]

62. _EX_PHE_Teas
   PHE [extracellular] ⇌ L-Phenylalanine [cytosol]

63. _EX_PRO_Teas
   PRO [extracellular] ⇌ L-Proline [cytosol]

64. _EX_SER_Teas
   SER [extracellular] ⇌ L-Serine [cytosol]

65. _EX_THR_Teas
   THR [extracellular] ⇌ L-Threonine [cytosol]

66. _EX_TRP_Teas
   TRP [extracellular] ⇌ L-Tryptophan [cytosol]

67. _EX_TYR_Teas
   TYR [extracellular] ⇌ L-Tyrosine [cytosol]

68. _EX_VAL_Teas
   VAL [extracellular] ⇌ L-Valine [cytosol]

69. _EX_RIBOSE_5P_Teas
   RIBOSE-5P [extracellular] ⇌ D-Ribose 5-phosphate [cytosol]

70. _EX_FRUCTOSE_16_DIPHOSPHATE_Teas
   FRUCTOSE-16-DIPHOSPHATE [extracellular] ⇌ 1,6-di-O-phosphono-beta-D-fructofuranose [cytosol]

71. _EX_FRUCTOSE_6P_Teas
   FRUCTOSE-6P [extracellular] ⇌ Beta-D-Fructose 6-phosphate [cytosol]

72. _EX_GAP_Teas
   GAP [extracellular] ⇌ Glyceraldehyde 3-phosphate [cytosol]

73. _EX_CPD_2961_Teas
   CPD-2961 [extracellular] ⇌ 6-Phospho-D-gluconate [cytosol]

74. _EX_2_KETO_3_DEOXY_6_P_GLUCONATE_Teas
   2-KETO-3-DEOXY-6-P-GLUCONATE [extracellular] ⇌ 2-Dehydro-3-deoxy-D-gluconate 6-phosphate [cytosol]

75. _EX_G3P_Teas
   G3P [extracellular] ⇌ 3-Phospho-D-glycerate [cytosol]

76. _EX_PHOSPHO_ENOL_PYRUVATE_Teas
   PHOSPHO-ENOL-PYRUVATE [extracellular] ⇌ Phosphoenolpyruvate [cytosol]

77. _EX_ACETYL_COA_Teas
   ACETYL-COA [extracellular] ⇌ Acetyl-CoA [cytosol]

78. _EX_SUC_Teas
   SUC [extracellular] ⇌ Succinate [cytosol]

79. _R601_RXN_Teas
   Fumarate [cytosol] + Menaquinol [intramembrane] ⇌ Menaquinone [intramembrane] + Succinate [cytosol]
   Genes: EG10330 or EG10331 or EG10332 or EG10333 or HP0193 or HP0192 or HP0191

80. _RXNI_3_Teas
   L-Malate [cytosol] + Menaquinone [intramembrane] → Menaquinol [intramembrane] + Oxaloacetate [cytosol]
   Genes: HP0086

81. _EX_Menaquinols_Teas
   Menaquinols [extracellular] ⇌ Menaquinol [intramembrane]

82. _RXN0_6259_Teas
   3 Menaquinone [intramembrane] + Protoporphyrinogen IX [cytosol] → Protoporphyrin [cytosol] + 3 Menaquinol [intramembrane]
   Genes: EG11485

83. _SUCCINATE_DEHYDROGENASE_UBIQUINONE_RXN_Teas
   Succinate [cytosol] + Ubiquinone [intramembrane] → Ubiquinol [intramembrane] + Fumarate [cytosol]
   Genes: EG10934 or EG10933 or EG10932 or EG10931 or YDR178W or YKL141W or YKL148C or YLL041C or HS04095 or HS01106 or HS07690 or HS07014 or AT5G66760 or AT5G40650 or AT5G09600 or AT4G32210 or AT2G46505 or AT1G47420 or AT1G08480 or AT5G62575 or AT3G47833 or AT2G46390

84. _EX_FUM_Teas
   FUM [extracellular] ⇌ Fumarate [cytosol]

85. _EX_MAL_Teas
   MAL [extracellular] ⇌ L-Malate [cytosol]

86. _MALATE_DEHYDROGENASE_ACCEPTOR_RXN_Teas
   L-Malate [cytosol] + Ubiquinone [intramembrane] → Ubiquinol [intramembrane] + Oxaloacetate [cytosol]
   Genes: EG12069

87. _EX_CIT_Teas
   CIT [extracellular] ⇌ Citrate [cytosol]

88. _EX_GLYCERATE_Teas
   GLYCERATE [extracellular] ⇌ (R)-Glycerate [cytosol]

89. _EX_PPI_Teas
   PPI [extracellular] ⇌ Diphosphate [cytosol]

90. _EX_THIAMINE_PYROPHOSPHATE_Teas
   THIAMINE-PYROPHOSPHATE [extracellular] ⇌ Thiamine diphosphate [cytosol]

91. _EX_RIBOFLAVIN_Teas
   RIBOFLAVIN [extracellular] ⇌ Riboflavin [cytosol]

92. _EX_ADENOSYLCOBALAMIN_Teas
   ADENOSYLCOBALAMIN [extracellular] ⇌ Adenosylcobalamin [cytosol]

93. _EX_Ubiquinols_Teas
   Ubiquinols [extracellular] ⇌ Ubiquinol [intramembrane]

94. _EX_CO_A_Teas
   CO-A [extracellular] ⇌ CoA [cytosol]

95. _EX_FMN_Teas
   FMN [extracellular] ⇌ FMN [cytosol]

96. _EX_10_FORMYL_THF_Teas
   10-FORMYL-THF [extracellular] ⇌ 10-Formyltetrahydrofolate [cytosol]

97. _EX_FAD_Teas
   FAD [extracellular] ⇌ FAD [cytosol]

98. _EX_GLUTATHIONE_Teas
   GLUTATHIONE [extracellular] ⇌ Reduced glutathione [cytosol]

99. _EX_2_OCTAPRENYLPHENOL_Teas
   2-OCTAPRENYLPHENOL [extracellular] ⇌ 2-Octaprenylphenol [cytosol]

100. _EX_METHYLENE_THF_Teas
   METHYLENE-THF [extracellular] ⇌ 5,10-Methylenetetrahydrofolate [cytosol]

101. _EX_PYRIDOXAL_PHOSPHATE_Teas
   PYRIDOXAL_PHOSPHATE [extracellular] ⇌ Pyridoxal 5'-phosphate [cytosol]

102. _EX_S_ADENOSYLMETHIONINE_Teas
   S-ADENOSYLMETHIONINE [extracellular] ⇌ (S)-S-adenosyl-L-methionine [cytosol]

103. _ADOMET_DMK_METHYLTRANSFER_RXN_Teas
   2-Demethylmenaquinol 8 [cytosol] + (S)-S-adenosyl-L-methionine [cytosol] → S-Adenosyl-L-homocysteine [cytosol] + PROTON cy [cytosol] + Menaquinol [intramembrane]
   Genes: EG11473

104. _DHHB_MELTRANSFER_RXN_Teas
   2-Octaprenyl-3-methyl-5-hydroxy-6-methoxy-1,4-benzoquinol [cytosol] + (S)-S-adenosyl-L-methionine [cytosol] → S-Adenosyl-L-homocysteine [cytosol] + Ubiquinol [intramembrane] + PROTON cy [cytosol]

105. _EX_THF_Teas
   THF [extracellular] ⇌ 5,6,7,8-Tetrahydrofolate [cytosol]

106. _EX_PROTOHEME_Teas
   PROTOHEME [extracellular] ⇌ Protoheme [cytosol]

107. _EX_GDP_MANNOSE_Teas
   GDP-MANNOSE [extracellular] ⇌ GDP-D-mannose [cytosol]

108. _EX_Glycogens_Teas
   Glycogens [extracellular] ⇌ Glycogen [cytosol]

109. _EX_SUCROSE_Teas
   SUCROSE [extracellular] ⇌ Sucrose [cytosol]

110. _EX_NITROGEN_MOLECULE_Teas
   NITROGEN-MOLECULE [extracellular] ⇌ Nitrogen [periplasm]

111. _EX_HYDROGEN_MOLECULE_Teas
   HYDROGEN-MOLECULE [extracellular] ⇌ H2 [cytosol]

112. _EX_ETOH_Teas
   ETOH [extracellular] ⇌ Ethanol [cytosol]

113. _EX_PROPIONATE_Teas
   PROPIONATE [extracellular] ⇌ CH3-CH2-COO(-) [cytosol]

114. _EX_PROPANE_1_2_DIOL_Teas
   PROPANE-1-2-DIOL [extracellular] ⇌ (S)-Propane-1,2-diol [cytosol]

115. _EX_CPD_10353_Teas
   CPD-10353 [extracellular] ⇌ R Acetoin [cytosol]

116. _EX_BUTANEDIOL_Teas
   BUTANEDIOL [extracellular] ⇌ (2R,3R)-butane-2,3-diol [cytosol]

117. _EX_FORMATE_Teas
   FORMATE [extracellular] ⇌ Formate [cytosol]

118. _EX_CARBON_DIOXIDE_Teas
   CARBON-DIOXIDE [extracellular] ⇌ CO2 [cytosol]

119. _EX_ACET_Teas
   ACET [extracellular] ⇌ Acetate [cytosol]

120. _EX_CARBON_MONOXIDE_Teas
   CARBON-MONOXIDE [extracellular] ⇌ Carbon monoxide [cytosol]

121. _EX_PUTRESCINE_Teas
   PUTRESCINE [extracellular] ⇌ Putrescine [cytosol]

122. _EX_Poly_Hydroxybutyrate_Teas
   Poly-Hydroxybutyrate [extracellular] ⇌ PHB [cytosol]

Genes: EG11528, EG10748, EG10605, G7322, G7668, G-2941, G-2943, G-2945, G-2982, G-2981, G-2984, G-2983, G-2988, G-2987, G-9518, G-9517, G1G01-4212, G1G01-4213, G-9553, G-9552, HP0086, BSU35840, BSU35650, BSU35520, EG11473, G-2923, G-2922, G-2921, G-2924, G-2925, G-2926, G-2932, G-2931, G-2930, G-2929, G-2928, G-2927, EG12069, EG10807, AT5G23300, EG11963, EG11485, G-17991, G-3842, G-3841, G-15259, G-15258, G-2864, EG10330, EG10331, EG10332, EG10333, HP0193, HP0192, HP0191, EG10369, G-252, G-251, G-10240, G-637, G-636, G-635, G-634, GQT-5779, GQT-5777, GQT-5778, GQT-5776, AT3G02090, AT1G51980, AT5G13430, AT3G27240, ATMG00220, G-15262, G3O-31243, HS00029, HS11349, HS09867, HS00277, HS06753, HS10708, HS08128, HS09077, HS15855, HS05111, EG10934, EG10933, EG10932, EG10931, YDR178W, YKL141W, YKL148C, YLL041C, HS04095, HS01106, HS07690, HS07014, AT5G66760, AT5G40650, AT5G09600, AT4G32210, AT2G46505, AT1G47420, AT1G08480, AT5G62575, AT3G47833, AT2G46390, G-80517, G-80518, G-80513, G-80514, G-80515, G-80516, AT4G37830, AT2G47380, AT3G15640, AT1G80230, ATMG00730, ATMG00160, ATMG01360, Q0045, Q0250, Q0275, YGL187C, YNL052W, YHR051W, YMR256C, YLR395C, YDL067C, YLR038C, YGL191W, BSU14920, BSU14910, BSU14900, BSU14890, HS00026, HS00027, HS00028, HS05494, HS11312, HS06090, HS03462, HS05010, HS09158, HS03606, HS05498, HS05077, HS11040, HS08711, G-12464, G-12465, G-12466, AT4G20150, AT2G31490, AT2G27730, AT2G42310, AT3G57785, AT5G63510, AT3G48680, AT1G47260, AT5G66510, AT3G47930, ATMG00516, ATMG01120, ATMG00665, ATMG00513, ATMG00060, ATMG00510, AT1G49140, ATMG00070, AT5G52840, AT3G08610, AT2G47690, AT4G16450, AT2G02050, AT3G12260, AT3G03100, AT2G33220, AT5G67590, AT5G11770, AT1G79010, AT4G02580, AT2G20360, AT5G08530, AT5G37510, SYNPCC7942_1743, SYNPCC7942_1344, SYNPCC7942_1182, SYNPCC7942_1181, SYNPCC7942_1982, SYNPCC7942_2234, SYNPCC7942_0413, SYNPCC7942_1345, SYNPCC7942_1346, SYNPCC7942_1180, SYNPCC7942_1415, SYNPCC7942_1343, SYNPCC7942_1976, SYNPCC7942_1977, SYNPCC7942_2092, SYNPCC7942_2091, SYNPCC7942_2093, SYNPCC7942_2094, HS08459, HS11253, HS09641, HS03332, HS03864, HS07258, HS09799, HS09048, G66-32694, HS08339, HS00422, HS00036, HS00035, HS00034, HS00033, HS00032, HS00031, HS00030, HS00112, HS05364, HS03370, HS16402, HS05385, HS06589, HS04297, HS09632, HS00037, HS05206, G66-33023, HS10204, HS05539, HS04875, HS14193, HS06786, HS07466, HS09335, HS01908, HS09208, HS06175, HS00843, HS04271, HS01679, HS09306, HS03223, HS07729, EG12083, EG12084, EG12086, EG11774, EG12087, EG12089, EG12093, EG11773, EG12092, EG12091, EG12090, EG12088, EG12082, HS10326, EG12183, EG12414, EG12415, EG12416, EG10642, EG12153, BSU35710, BSU35700, G185E-5445, G-44675, BSU38530, G-44692, G-44722, BSU38510